bin_011 (David-Lee86/min-com-choc): NAD salvage pathway II (PNC IV cycle)
Organism: an organism or community that the file does not name
5 reactions and 3 genes.

- NAD+ + H2O → AMP + β-nicotinamide D-ribonucleotide + 2 H+ in the cytosol. NAD+ phosphohydrolase, no gene assigned.
- β-nicotinamide D-ribonucleotide + H2O → ammonium + β-nicotinate D-ribonucleotide in the cytosol. Nicotinamide-D-ribonucleotide amidohydrolase, encoded by bin_011_contig14_15883_17175_+.
- β-nicotinate D-ribonucleotide + ATP + H+ → nicotinate adenine dinucleotide + diphosphate in the cytosol. ATP:nicotinamide-nucleotide adenylyltransferase, encoded by bin_011_contig24_108302_108934_-.
- ammonium + ATP + nicotinate adenine dinucleotide → H+ + AMP + diphosphate + NAD+ in the cytosol. Deamino-NAD+:ammonia ligase (AMP-forming), encoded by bin_011_contig23_13338_13820_+.
- ATP + nicotinate adenine dinucleotide + L-glutamine + H2O → H+ + L-glutamate + AMP + diphosphate + NAD+ in the cytosol. Deamido-NAD+:L-glutamine amido-ligase (AMP-forming), no gene assigned.

Genes: bin_011_contig14_15883_17175_+, bin_011_contig24_108302_108934_-, bin_011_contig23_13338_13820_+